One subsystem of 936153.3 (emmamglass/PATHGENN), a genome-scale metabolic model of Enterococcus faecalis 62: 4 reactions and 2 genes.
The model file names no subsystems; reactions are grouped by the subsystem or pathway that their identifiers have in BiGG, VMH, KEGG or MetaCyc, so a group may be only a fragment of its pathway.
Identifiers like efl:EF62_0879 are KEGG genes, often of other species, which seem to stand in for this genome's matching genes.

- Glycochenodeoxycholate + H2O <-> Glycine + Chenodiol in the cytosol. Glycochenodeoxycholate amidohydrolase (EC 3.5.1.24), encoded by efl:EF62_0879 or fva:FV113G1_28320.
- Glycocholate + H2O <-> Cholate + Glycine in the cytosol. Glycocholate amidohydrolase (EC 3.5.1.24), encoded by efl:EF62_0879 or fva:FV113G1_28320.
- Taurocholate + H2O <-> Taurine + Cholate in the cytosol. Taurocholate amidohydrolase (EC 3.5.1.24), encoded by efl:EF62_0879 or fva:FV113G1_28320.
- Taurochenodeoxycholate + H2O <-> Taurine + Chenodiol in the cytosol. chenodeoxycholoyltaurine amidohydrolase (EC 3.5.1.24, 3.5.1.74), encoded by efl:EF62_0879 or fva:FV113G1_28320.

Subsystem: Primary bile acid biosynthesis